Mergem of  translated to metanetx (mergem v1.1.0) (natJimenez/eukaryo_methods): heme degradation I
Organism: an organism or community that the file does not name
6 reactions and 29 genes.

- protoheme + 3 oxygen + 3 a reduced [NADPH-hemoprotein reductase] + 2 H+ -> (Z,Z)-biliverdin-IX α + Fe2+ + carbon monoxide + 3 an oxidized [NADPH-hemoprotein reductase] + 3 H2O in the cytosol. heme oxygenase, encoded by gp_EGW__ZERO____FIVE____FIVE____NINE____FIVE______FOUR____SIX______ONE__ or gp_EGW__ZERO____THREE____FIVE____SEVEN____ONE______FOUR____SIX______ONE__ or gp_EGW__ZERO____FIVE____FOUR____FIVE____FOUR______FOUR____SIX______ONE__.
- (Z,Z)-biliverdin-IX α + NAD(P)H + H+ -> NAD(P)+ + (Z,Z)-bilirubin-IX α in the cytosol. biliverdin reductase, encoded by gp_EGW__ZERO____SIX____FOUR____ONE____THREE______FOUR____SIX______ONE__.
- UDP-α-D-glucuronate + (Z,Z)-bilirubin-IX α -> C8-β-glucuronosyl-bilirubin-IX α + UDP in the cytosol. bilirubin glucuronosyltransferase (C8 isomer-forming), encoded by gp_EGV__NINE____SEVEN____SEVEN____FIVE____SIX______FOUR____SIX______ONE__ or gp_EGV__NINE____SEVEN____FIVE____THREE____EIGHT______FOUR____SIX______ONE__ or gp_EGW__ZERO____SEVEN____FOUR____ONE____THREE______FOUR____SIX______ONE__ or gp_EGW__ZERO____SIX____FIVE____FOUR____ZERO______FOUR____SIX______ONE__ or gp_EGW__ONE____THREE____SIX____ZERO____TWO______FOUR____SIX______ONE__ or gp_EGV__NINE____ONE____FOUR____EIGHT____TWO______FOUR____SIX______ONE__ or gp_EGW__ZERO____FIVE____THREE____ONE____EIGHT______FOUR____SIX______ONE__ or gp_EGW__ONE____TWO____ZERO____ONE____TWO______FOUR____SIX______ONE__ or gp_EGW__ZERO____ZERO____ONE____NINE____ONE______FOUR____SIX______ONE__ or gp_EGW__ZERO____SEVEN____EIGHT____ZERO____EIGHT______FOUR____SIX______ONE__ or gp_EGW__ONE____TWO____ZERO____ONE____ZERO______FOUR____SIX______ONE__ or gp_EGV__NINE____NINE____FOUR____TWO____ONE______FOUR____SIX______ONE__ or gp_EGV__NINE____TWO____SEVEN____FIVE____SEVEN______FOUR____SIX______ONE__ or gp_EGW__ZERO____FIVE____FOUR____FIVE____THREE______FOUR____SIX______ONE__ or gp_EGW__ONE____TWO____ZERO____ONE____ONE______FOUR____SIX______ONE__ or gp_EGV__NINE____NINE____THREE____FOUR____ZERO______FOUR____SIX______ONE__ or gp_EGW__ZERO____THREE____NINE____TWO____ZERO______FOUR____SIX______ONE__ or gp_EGW__ZERO____NINE____EIGHT____THREE____NINE______FOUR____SIX______ONE__ or gp_EGW__ZERO____FIVE____FOUR____FIVE____ONE______FOUR____SIX______ONE__ or gp_EGV__NINE____NINE____FOUR____TWO____TWO______FOUR____SIX______ONE__ or gp_EGV__NINE____FOUR____ONE____FIVE____THREE______FOUR____SIX______ONE__ or gp_EGV__NINE____ONE____SEVEN____SEVEN____NINE______FOUR____SIX______ONE__ or gp_EGW__ONE____THREE____ONE____ONE____EIGHT______FOUR____SIX______ONE__ or gp_EGW__ZERO____FIVE____FOUR____FIVE____TWO______FOUR____SIX______ONE__ or gp_EGW__ZERO____SIX____FIVE____FIVE____EIGHT______FOUR____SIX______ONE__.
- UDP-α-D-glucuronate + C8-β-glucuronosyl-bilirubin-IX α -> UDP + bis(β-glucosyluronate)bilirubin-IX α in the cytosol. glucuronosyltransferase, encoded by gp_EGV__NINE____SEVEN____SEVEN____FIVE____SIX______FOUR____SIX______ONE__ or gp_EGV__NINE____SEVEN____FIVE____THREE____EIGHT______FOUR____SIX______ONE__ or gp_EGW__ZERO____SEVEN____FOUR____ONE____THREE______FOUR____SIX______ONE__ or gp_EGW__ZERO____SIX____FIVE____FOUR____ZERO______FOUR____SIX______ONE__ or gp_EGW__ONE____THREE____SIX____ZERO____TWO______FOUR____SIX______ONE__ or gp_EGV__NINE____ONE____FOUR____EIGHT____TWO______FOUR____SIX______ONE__ or gp_EGW__ZERO____FIVE____THREE____ONE____EIGHT______FOUR____SIX______ONE__ or gp_EGW__ONE____TWO____ZERO____ONE____TWO______FOUR____SIX______ONE__ or gp_EGW__ZERO____ZERO____ONE____NINE____ONE______FOUR____SIX______ONE__ or gp_EGW__ZERO____SEVEN____EIGHT____ZERO____EIGHT______FOUR____SIX______ONE__ or gp_EGW__ONE____TWO____ZERO____ONE____ZERO______FOUR____SIX______ONE__ or gp_EGV__NINE____NINE____FOUR____TWO____ONE______FOUR____SIX______ONE__ or gp_EGV__NINE____TWO____SEVEN____FIVE____SEVEN______FOUR____SIX______ONE__ or gp_EGW__ZERO____FIVE____FOUR____FIVE____THREE______FOUR____SIX______ONE__ or gp_EGW__ONE____TWO____ZERO____ONE____ONE______FOUR____SIX______ONE__ or gp_EGV__NINE____NINE____THREE____FOUR____ZERO______FOUR____SIX______ONE__ or gp_EGW__ZERO____THREE____NINE____TWO____ZERO______FOUR____SIX______ONE__ or gp_EGW__ZERO____FIVE____FOUR____FIVE____ONE______FOUR____SIX______ONE__ or gp_EGW__ZERO____NINE____EIGHT____THREE____NINE______FOUR____SIX______ONE__ or gp_EGV__NINE____NINE____FOUR____TWO____TWO______FOUR____SIX______ONE__ or gp_EGV__NINE____ONE____SEVEN____SEVEN____NINE______FOUR____SIX______ONE__ or gp_EGV__NINE____FOUR____ONE____FIVE____THREE______FOUR____SIX______ONE__ or gp_EGW__ONE____THREE____ONE____ONE____EIGHT______FOUR____SIX______ONE__ or gp_EGW__ZERO____FIVE____FOUR____FIVE____TWO______FOUR____SIX______ONE__ or gp_EGW__ZERO____SIX____FIVE____FIVE____EIGHT______FOUR____SIX______ONE__.
- UDP-α-D-glucuronate + (Z,Z)-bilirubin-IX α -> C12-β-glucuronosyl-bilirubin-IX α + UDP in the cytosol. bilirubin glucuronosyltransferase (C12 isomer-forming), encoded by gp_EGV__NINE____SEVEN____SEVEN____FIVE____SIX______FOUR____SIX______ONE__ or gp_EGV__NINE____SEVEN____FIVE____THREE____EIGHT______FOUR____SIX______ONE__ or gp_EGW__ZERO____SEVEN____FOUR____ONE____THREE______FOUR____SIX______ONE__ or gp_EGW__ZERO____SIX____FIVE____FOUR____ZERO______FOUR____SIX______ONE__ or gp_EGW__ONE____THREE____SIX____ZERO____TWO______FOUR____SIX______ONE__ or gp_EGV__NINE____ONE____FOUR____EIGHT____TWO______FOUR____SIX______ONE__ or gp_EGW__ZERO____FIVE____THREE____ONE____EIGHT______FOUR____SIX______ONE__ or gp_EGW__ONE____TWO____ZERO____ONE____TWO______FOUR____SIX______ONE__ or gp_EGW__ZERO____ZERO____ONE____NINE____ONE______FOUR____SIX______ONE__ or gp_EGW__ZERO____SEVEN____EIGHT____ZERO____EIGHT______FOUR____SIX______ONE__ or gp_EGW__ONE____TWO____ZERO____ONE____ZERO______FOUR____SIX______ONE__ or gp_EGV__NINE____NINE____FOUR____TWO____ONE______FOUR____SIX______ONE__ or gp_EGV__NINE____TWO____SEVEN____FIVE____SEVEN______FOUR____SIX______ONE__ or gp_EGW__ZERO____FIVE____FOUR____FIVE____THREE______FOUR____SIX______ONE__ or gp_EGW__ONE____TWO____ZERO____ONE____ONE______FOUR____SIX______ONE__ or gp_EGV__NINE____NINE____THREE____FOUR____ZERO______FOUR____SIX______ONE__ or gp_EGW__ZERO____NINE____EIGHT____THREE____NINE______FOUR____SIX______ONE__ or gp_EGW__ZERO____THREE____NINE____TWO____ZERO______FOUR____SIX______ONE__ or gp_EGW__ZERO____FIVE____FOUR____FIVE____ONE______FOUR____SIX______ONE__ or gp_EGV__NINE____NINE____FOUR____TWO____TWO______FOUR____SIX______ONE__ or gp_EGV__NINE____ONE____SEVEN____SEVEN____NINE______FOUR____SIX______ONE__ or gp_EGV__NINE____FOUR____ONE____FIVE____THREE______FOUR____SIX______ONE__ or gp_EGW__ONE____THREE____ONE____ONE____EIGHT______FOUR____SIX______ONE__ or gp_EGW__ZERO____FIVE____FOUR____FIVE____TWO______FOUR____SIX______ONE__ or gp_EGW__ZERO____SIX____FIVE____FIVE____EIGHT______FOUR____SIX______ONE__.
- UDP-α-D-glucuronate + C12-β-glucuronosyl-bilirubin-IX α -> UDP + bis(β-glucosyluronate)bilirubin-IX α in the cytosol. glucuronosyltransferase, encoded by gp_EGV__NINE____SEVEN____SEVEN____FIVE____SIX______FOUR____SIX______ONE__ or gp_EGV__NINE____SEVEN____FIVE____THREE____EIGHT______FOUR____SIX______ONE__ or gp_EGW__ZERO____SEVEN____FOUR____ONE____THREE______FOUR____SIX______ONE__ or gp_EGW__ZERO____SIX____FIVE____FOUR____ZERO______FOUR____SIX______ONE__ or gp_EGW__ONE____THREE____SIX____ZERO____TWO______FOUR____SIX______ONE__ or gp_EGV__NINE____ONE____FOUR____EIGHT____TWO______FOUR____SIX______ONE__ or gp_EGW__ZERO____FIVE____THREE____ONE____EIGHT______FOUR____SIX______ONE__ or gp_EGW__ONE____TWO____ZERO____ONE____TWO______FOUR____SIX______ONE__ or gp_EGW__ZERO____ZERO____ONE____NINE____ONE______FOUR____SIX______ONE__ or gp_EGW__ZERO____SEVEN____EIGHT____ZERO____EIGHT______FOUR____SIX______ONE__ or gp_EGW__ONE____TWO____ZERO____ONE____ZERO______FOUR____SIX______ONE__ or gp_EGV__NINE____NINE____FOUR____TWO____ONE______FOUR____SIX______ONE__ or gp_EGV__NINE____TWO____SEVEN____FIVE____SEVEN______FOUR____SIX______ONE__ or gp_EGW__ZERO____FIVE____FOUR____FIVE____THREE______FOUR____SIX______ONE__ or gp_EGW__ONE____TWO____ZERO____ONE____ONE______FOUR____SIX______ONE__ or gp_EGV__NINE____NINE____THREE____FOUR____ZERO______FOUR____SIX______ONE__ or gp_EGW__ZERO____THREE____NINE____TWO____ZERO______FOUR____SIX______ONE__ or gp_EGW__ZERO____FIVE____FOUR____FIVE____ONE______FOUR____SIX______ONE__ or gp_EGW__ZERO____NINE____EIGHT____THREE____NINE______FOUR____SIX______ONE__ or gp_EGV__NINE____NINE____FOUR____TWO____TWO______FOUR____SIX______ONE__ or gp_EGV__NINE____FOUR____ONE____FIVE____THREE______FOUR____SIX______ONE__ or gp_EGV__NINE____ONE____SEVEN____SEVEN____NINE______FOUR____SIX______ONE__ or gp_EGW__ONE____THREE____ONE____ONE____EIGHT______FOUR____SIX______ONE__ or gp_EGW__ZERO____FIVE____FOUR____FIVE____TWO______FOUR____SIX______ONE__ or gp_EGW__ZERO____SIX____FIVE____FIVE____EIGHT______FOUR____SIX______ONE__.